A KEGG organism pathway
Organism: Haemophilus influenzae Hi375 (Prokaryotes > Bacteria > other Gammaproteobacteria > Haemophilus)
Projected from a reference pathway through KEGG orthologs, so not all of it need apply to this organism.

[Reactions]
N-Acetylneuraminate <=> CMP-N-acetylneuraminate. CTP + N-Acetylneuraminate <=> Diphosphate + CMP-N-acetylneuraminate (R01117, EC 2.7.7.43). Catalysed by N-acylneuraminate cytidylyltransferase: NF38_06255.
dTDP-glucose => dTDP-4-oxo-6-deoxy-D-glucose. dTDP-glucose <=> dTDP-4-oxo-6-deoxy-D-glucose + H2O (R06513, EC 4.2.1.46). Catalysed by dTDP-glucose 4,6-dehydratase: NF38_00605.
N-Glycoloyl-neuraminate <=> CMP-N-glycoloylneuraminate. CTP + N-Glycoloyl-neuraminate <=> Diphosphate + CMP-N-glycoloylneuraminate (R04215, EC 2.7.7.43). Catalysed by N-acylneuraminate cytidylyltransferase: NF38_06255.
D-Glucose 1-phosphate <=> UDP-glucose. UTP + D-Glucose 1-phosphate <=> Diphosphate + UDP-glucose (R00289, EC 2.7.7.9). Catalysed by UTP--glucose-1-phosphate uridylyltransferase: NF38_00880.
N-Acetyl-alpha-D-glucosamine 1-phosphate => UDP-N-acetyl-alpha-D-glucosamine. UTP + N-Acetyl-alpha-D-glucosamine 1-phosphate <=> Diphosphate + UDP-N-acetyl-alpha-D-glucosamine (R00416, EC 2.7.7.23). Catalysed by bifunctional UDP-N-acetylglucosamine pyrophosphorylase / glucosamine-1-phosphate N-acetyltransferase: glmU (NF38_01940).

[Other genes on the map]
NF38_03625: UDP-glucose 4-epimerase [K01784; EC 5.1.3.2]
NF38_01235: alpha-D-phosphohexomutase [K01840; EC 5.4.2.8]

Name of this pathway: O-Antigen nucleotide sugar biosynthesis - Haemophilus influenzae Hi375
KEGG pathway hih00541
Class: Metabolism > Glycan biosynthesis and metabolism

[Modules complete in this genome]
CMP-KDO biosynthesis, ribulose-5P => CMP-KDO (M00063)
ADP-LDmanHep biosynthesis, sedoheptulose-7P => ADP-LDmanHep (M00064)
